Glucosinolate biosynthesis in Mycobacterium leprae (strain TN)
Subsystem of Path2Models BMID000000142004, a genome-scale metabolic model of Mycobacterium leprae (strain TN). It holds 3 reactions and 2 genes.
The model assigns no subsystems; reactions are grouped by the KEGG pathway of their KEGG reaction, so a group may be only a fragment of its pathway. Arrows are two-way because the pipeline did not curate directions.

- 3-methyl-2-oxobutanoate + L-glutamate <-> L-valine zwitterion + 2-oxoglutarate in the intracellular. L-Valine:2-oxoglutarate aminotransferase (EC 2.6.1.42, 2.6.1.6), encoded by ML0866 or ML2502.
- 2-oxoglutarate + L-isoleucine zwitterion <-> (S)-3-methyl-2-oxovalerate + L-glutamate in the intracellular. L-Isoleucine:2-oxoglutarate aminotransferase (EC 2.6.1.42, 2.6.1.67), encoded by ML0866.
- 4-methyl-2-oxopentanoate + L-glutamate <-> L-leucine zwitterion + 2-oxoglutarate in the intracellular. L-Leucine:2-oxoglutarate aminotransferase (EC 2.6.1.42, 2.6.1.6, 2.6.1.67), encoded by ML0866.